Amino Sugar and Nucleotide Sugar Metabolism I (SMP0429897)

Organism: Klebsiella pneumoniae MGH 78578
Category: Metabolite Pathway / Metabolic
Propagated by homology from SMP0000905

Summary:
The synthesis of amino sugars and nucleotide sugars starts with the phosphorylation of N-Acetylmuramic acid (MurNac) through its transport from the periplasmic space to the cytoplasm. Once in the cytoplasm, MurNac and water undergo a reversible reaction through a N-acetylmuramic acid 6-phosphate etherase, producing a D-lactic acid and N-Acetyl-D-Glucosamine 6-phosphate. This latter compound can also be introduced into the cytoplasm through a phosphorylating PTS permase in the inner membrane that allows for the transport of N-Acetyl-D-glucosamine from the periplasmic space. N-Acetyl-D-Glucosamine 6-phosphate can also be obtained from chitin dependent reactions. Chitin is hydrated through a bifunctional chitinase to produce chitobiose. This in turn gets hydrated by a beta-hexosaminidase to produce N-acetyl-D-glucosamine. The latter undergoes an atp dependent phosphorylation leading to the production of N-Acetyl-D-Glucosamine 6-phosphate. N-Acetyl-D-Glucosamine 6-phosphate is then be deacetylated in order to produce Glucosamine 6-phosphate through a N-acetylglucosamine-6-phosphate deacetylase. This compound can either be isomerized or deaminated into Beta-D-fructofuranose 6-phosphate through a glucosamine-fructose-6-phosphate aminotransferase and a glucosamine-6-phosphate deaminase respectively. Glucosamine 6-phosphate undergoes a reversible reaction to glucosamine 1 phosphate through a phosphoglucosamine mutase. This compound is then acetylated through a bifunctional protein glmU to produce a N-Acetyl glucosamine 1-phosphate. N-Acetyl glucosamine 1-phosphate enters the nucleotide sugar synthesis by reacting with UTP and hydrogen ion through a bifunctional protein glmU releasing pyrophosphate and a Uridine diphosphate-N-acetylglucosamine.This compound can either be isomerized into a UDP-N-acetyl-D-mannosamine or undergo a reaction with phosphoenolpyruvic acid through UDP-N-acetylglucosamine 1-carboxyvinyltransferase releasing a phosphate and a UDP-N-Acetyl-alpha-D-glucosamine-enolpyruvate. UDP-N-acetyl-D-mannosamine undergoes a NAD dependent dehydrogenation through a UDP-N-acetyl-D-mannosamine dehydrogenase, releasing NADH, a hydrogen ion and a UDP-N-Acetyl-alpha-D-mannosaminuronate, This compound is then used in the production of enterobacterial common antigens. UDP-N-Acetyl-alpha-D-glucosamine-enolpyruvate is reduced through a NADPH dependent UDP-N-acetylenolpyruvoylglucosamine reductase, releasing a NADP and a UDP-N-acetyl-alpha-D-muramate. The latter is also involved in the D-glutamine and D-glutamate metabolism.